One subsystem of Gut microbiome atlas model msp_0299, a genome-scale metabolic model of [Eubacterium] ramulus (metagenomic species pangenome msp_0299): 12 reactions.
The model file names no subsystems; reactions are grouped by the subsystem or pathway that their identifiers have in BiGG, VMH, KEGG or MetaCyc, so a group may be only a fragment of its pathway.

1. 2-Acetolactate pyruvate-lyase (carboxylating), EC 2.2.1.6, 4.1.3.18
   2 Pyruvate + H+ => CO2 + ALCTT  (cytosol)

2. 2,3-Dihydroxy-3-methylbutanoate hydro-lyase, EC 4.2.1.9
   2,3-Dihydroxy-isovalerate => H2O + 3-Methyl-2-oxobutanoate  (cytosol)

3. 5,10-Methylenetetrahydrofolate:3-methyl-2-oxobutanoate, EC 2.1.2.11
   H2O + 3-Methyl-2-oxobutanoate + 5-10-Methylenetetrahydrofolate <=> Tetrahydrofolate + 2-Dehydropantoate  (cytosol)

4. (R)-Pantoate:NADP+ 2-oxidoreductase, EC 1.1.1.169
   NADPH + H+ + 2-Dehydropantoate => NADP + Pantoate  (cytosol)

5. ATP:pantothenate 4'-phosphotransferase, EC 2.7.1.33, 2.7.1.34
   ATP + Pantetheine => ADP + Phosphopantetheine  (cytosol)

6. ATP:pantetheine-4'-phosphate adenylyltransferase, EC 2.7.7.3
   ATP + Phosphopantetheine <=> PPi + Dephospho-CoA  (cytosol)

7. ATP:dephospho-CoA 3'-phosphotransferase, EC 2.7.1.24
   ATP + Dephospho-CoA => ADP + CoA  (cytosol)

8. ATP:pantothenate 4'-phosphotransferase, EC 2.7.1.33
   ATP + N-Pantothenoylcysteine <=> ADP + (R)-4'-Phosphopantothenoyl-L-cysteine  (cytosol)

9. N-[(R)-4'-Phosphopantothenoyl]-L-cysteine carboxy-lyase, EC 4.1.1.36
   H+ + (R)-4'-Phosphopantothenoyl-L-cysteine => CO2 + Phosphopantetheine  (cytosol)

10. CoA:apo-[acyl-carrier-protein] pantetheinephosphotransferase, EC 2.7.8.7
   CoA + apo-ACP => Adenosine 3-5-bisphosphate + ACP  (cytosol)

11. ATP:pantothenate 4'-phosphotransferase, EC 2.7.1.33
   ATP + PAN => ADP + 4-phosphopantothenate  (cytosol)

12. phosphopantothenate-cysteine ligase, EC 6.3.2.5
   CTP + L-Cysteine + 4-phosphopantothenate => PPi + CMP + (R)-4'-Phosphopantothenoyl-L-cysteine  (cytosol)

Subsystem: Pantothenate and CoA biosynthesis